A KEGG organism pathway
Organism: Alkalibacterium sp. f15 (Prokaryotes > Bacteria > Bacilli > Alkalibacterium)
The steps and any description are KEGG's general ones. This genome's genes are matched to them by orthology.
Only part of this genome's gene assignments is listed here.

[Reactions]
- Hydrogen sulfide => L-Cysteine. O-Acetyl-L-serine + Hydrogen sulfide <=> L-Cysteine + Acetate (R00897, EC 2.5.1.47). Catalysed by cysteine synthase: cysK (ACO1PF_05275).

Name of this pathway: Sulfur cycle - Alkalibacterium sp. f15
KEGG pathway alkf01320
Class: Pathway map

[Modules complete in this genome]
- Cysteine biosynthesis, serine => cysteine (M00021)
